Pathway: Carbon metabolism - Physeter macrocephalus (sperm whale)
KEGG pathway pcad01200
Organism: Physeter macrocephalus (sperm whale) (Eukaryotes > Animals > Mammals > Artiodactyla)
Genes are placed on KEGG's reference pathway by orthology. The organism may not use every step.
Class: Pathway map

Pentose phosphate pathway (Pentose phosphate cycle) (module M00004, complete in this genome)
(1) beta-D-Glucose 6-phosphate => D-Glucono-1,5-lactone 6-phosphate. beta-D-Glucose 6-phosphate + NADP+ <=> D-Glucono-1,5-lactone 6-phosphate + NADPH + H+ (R02736, EC 1.1.1.363, 1.1.1.49). Catalysed by glucose-6-phosphate 1-dehydrogenase: 102982823, G6PD (114484708); hexose-6-phosphate dehydrogenase: H6PD (102979692). Alternatively: beta-D-Glucose 6-phosphate + NAD+ <=> D-Glucono-1,5-lactone 6-phosphate + NADH + H+ (R10907, EC 1.1.1.363). Catalysed by glucose-6-phosphate 1-dehydrogenase: 102982823, G6PD.
(2) D-Glucono-1,5-lactone 6-phosphate => 6-Phospho-D-gluconate. D-Glucono-1,5-lactone 6-phosphate + H2O <=> 6-Phospho-D-gluconate (R02035, EC 3.1.1.31). Catalysed by 6-phosphogluconolactonase: PGLS (102987335); hexose-6-phosphate dehydrogenase: H6PD.
(3) 6-Phospho-D-gluconate => D-Ribulose 5-phosphate. 6-Phospho-D-gluconate + NADP+ <=> D-Ribulose 5-phosphate + CO2 + NADPH + H+ (R01528, EC 1.1.1.44). Catalysed by 6-phosphogluconate dehydrogenase: PGD (102973864). Alternatively: 6-Phospho-D-gluconate + NAD+ <=> D-Ribulose 5-phosphate + CO2 + NADH + H+ (R10221, EC 1.1.1.343). Catalysed by 6-phosphogluconate dehydrogenase: PGD.
(4) D-Ribulose 5-phosphate <=> D-Xylulose 5-phosphate (R01529, EC 5.1.3.1). Catalysed by ribulose-phosphate 3-epimerase: 102986053, RPE (102993344).
(5) From the product of step 3: D-Ribulose 5-phosphate <=> D-Ribose 5-phosphate. D-Ribose 5-phosphate <=> D-Ribulose 5-phosphate (R01056, EC 5.3.1.6). Catalysed by ribose 5-phosphate isomerase A: RPIA (102978818).
(6) D-Ribose 5-phosphate + D-Xylulose 5-phosphate <=> Sedoheptulose 7-phosphate + D-Glyceraldehyde 3-phosphate. Sedoheptulose 7-phosphate + D-Glyceraldehyde 3-phosphate <=> D-Ribose 5-phosphate + D-Xylulose 5-phosphate (R01641, EC 2.2.1.1). Catalysed by transketolase: TKT (102984941), TKTL1 (102989524).
(7) Sedoheptulose 7-phosphate + D-Glyceraldehyde 3-phosphate <=> D-Erythrose 4-phosphate + D-Fructose 6-phosphate (R08575, EC 2.2.1.2). Catalysed by transaldolase: TALDO1 (102997017).
(8) D-Erythrose 4-phosphate + D-Xylulose 5-phosphate <=> D-Fructose 6-phosphate + D-Glyceraldehyde 3-phosphate. D-Fructose 6-phosphate + D-Glyceraldehyde 3-phosphate <=> D-Erythrose 4-phosphate + D-Xylulose 5-phosphate (R01067, EC 2.2.1.1). Catalysed by transketolase: TKT, TKTL1.
(9) D-Fructose 6-phosphate <=> alpha-D-Glucose 6-phosphate. alpha-D-Glucose 6-phosphate <=> D-Fructose 6-phosphate (R13199, EC 5.3.1.9). Catalysed by glucose-6-phosphate isomerase: GPI (102983432).
(10) alpha-D-Glucose 6-phosphate <=> beta-D-Glucose 6-phosphate (R02739, EC 5.3.1.9). Catalysed by glucose-6-phosphate isomerase: GPI.

Glycolysis (Embden-Meyerhof pathway), glucose => pyruvate (module M00001, complete in this genome)
(1) alpha-D-Glucose => alpha-D-Glucose 6-phosphate. ATP + alpha-D-Glucose <=> ADP + alpha-D-Glucose 6-phosphate (R01786, EC 2.7.1.1, 2.7.1.2). Catalysed by hexokinase: 102983293, 102983383, HKDC1 (102983587), HK3 (102986420), 114484525; glucokinase: GCK (102974757). Alternatively: alpha-D-Glucose + ADP <=> alpha-D-Glucose 6-phosphate + AMP (R09085, EC 2.7.1.147). Catalysed by ADP-dependent glucokinase: ADPGK (102996053).
(2) alpha-D-Glucose 6-phosphate <=> D-Fructose 6-phosphate. Reaction R13199 (GPI), as in step 9 of module M00004.
(3) D-Fructose 6-phosphate => D-Fructose 1,6-bisphosphate. ATP + D-Fructose 6-phosphate <=> ADP + D-Fructose 1,6-bisphosphate (R00756, EC 2.7.1.11). Catalysed by 6-phosphofructokinase 1: PFKL (102975836), PFKM (102982394), PFKP (102984681).
(4) D-Fructose 1,6-bisphosphate <=> Glycerone phosphate + D-Glyceraldehyde 3-phosphate (R01068, EC 4.1.2.13). Catalysed by fructose-bisphosphate aldolase, class I: ALDOC (102984155), ALDOA (102986347), ALDOB (102994694).
(5) Glycerone phosphate <=> D-Glyceraldehyde 3-phosphate. D-Glyceraldehyde 3-phosphate <=> Glycerone phosphate (R01015, EC 5.3.1.1). Catalysed by triosephosphate isomerase (TIM): TPI1 (102983731).
(6) D-Glyceraldehyde 3-phosphate <=> 3-Phospho-D-glyceroyl phosphate. D-Glyceraldehyde 3-phosphate + Orthophosphate + NAD+ <=> 3-Phospho-D-glyceroyl phosphate + NADH + H+ (R01061, EC 1.2.1.12). Catalysed by glyceraldehyde 3-phosphate dehydrogenase (phosphorylating): 102977642, GAPDH (102995243).
(7) 3-Phospho-D-glyceroyl phosphate <=> 3-Phospho-D-glycerate. ATP + 3-Phospho-D-glycerate <=> ADP + 3-Phospho-D-glyceroyl phosphate (R01512, EC 2.7.2.3). Catalysed by phosphoglycerate kinase: 102975465, PGK1 (102988198).
(8) 3-Phospho-D-glycerate <=> 2-Phospho-D-glycerate. 2-Phospho-D-glycerate <=> 3-Phospho-D-glycerate (R01518, EC 5.4.2.11). Catalysed by 2,3-bisphosphoglycerate-dependent phosphoglycerate mutase: 102980431, 102981734, PGAM2 (102992216), 114484516, 114484604.
(9) 2-Phospho-D-glycerate <=> Phosphoenolpyruvate. 2-Phospho-D-glycerate <=> Phosphoenolpyruvate + H2O (R00658, EC 4.2.1.11). Catalysed by enolase 1/2/3: ENO3 (102980830), ENO1 (102981575), ENO2 (102984562); enolase 4: ENO4 (102994978).
(10) Phosphoenolpyruvate => Pyruvate. ATP + Pyruvate <=> ADP + Phosphoenolpyruvate (R00200, EC 2.7.1.40). Catalysed by pyruvate kinase: PKM (102983574); pyruvate kinase isozymes R/L: PKLR (102982777).

Citrate cycle (TCA cycle, Krebs cycle) (module M00009, complete in this genome)
(1) Acetyl-CoA + Oxaloacetate <=> Citrate. Citrate + CoA <=> Acetyl-CoA + H2O + Oxaloacetate (R00351, EC 2.3.3.1). Catalysed by citrate synthase: CS (102980839).
(2) Citrate => Isocitrate. Citrate <=> cis-Aconitate + H2O (R01325, EC 4.2.1.3). Catalysed by aconitate hydratase: ACO1 (102976741), ACO2 (102980300). Then: Isocitrate <=> cis-Aconitate + H2O (R01900, EC 4.2.1.3). Catalysed by aconitate hydratase: ACO1, ACO2. Alternatively: Citrate <=> Isocitrate (R01324, EC 4.2.1.3). Catalysed by aconitate hydratase: ACO1, ACO2.
(3) Isocitrate => 2-Oxoglutarate. Isocitrate + NADP+ <=> Oxalosuccinate + NADPH + H+ (R01899, EC 1.1.1.42). Catalysed by isocitrate dehydrogenase: IDH1 (102977669), IDH2 (102996350). Then: Oxalosuccinate <=> 2-Oxoglutarate + CO2 (R00268, EC 1.1.1.42). Catalysed by isocitrate dehydrogenase: IDH1, IDH2. Alternatively: Isocitrate + NADP+ <=> 2-Oxoglutarate + CO2 + NADPH + H+ (R00267, EC 1.1.1.42). Catalysed by isocitrate dehydrogenase: IDH1, IDH2. Alternatively: Isocitrate + NAD+ <=> 2-Oxoglutarate + CO2 + NADH + H+ (R00709, EC 1.1.1.41). Catalysed by isocitrate dehydrogenase (NAD+): IDH3A (102976006), IDH3G (102976733), IDH3B (102985418).
(4) 2-Oxoglutarate + Enzyme N6-(lipoyl)lysine => [Dihydrolipoyllysine-residue succinyltransferase] S-succinyldihydrolipoyllysine. 2-Oxoglutarate + Thiamin diphosphate <=> 3-Carboxy-1-hydroxypropyl-ThPP + CO2 (R00621, EC 1.2.4.2). Catalysed by 2-oxoglutarate dehydrogenase E1 component: OGDHL (102973923), 102979662. Then: 3-Carboxy-1-hydroxypropyl-ThPP + Enzyme N6-(lipoyl)lysine <=> [Dihydrolipoyllysine-residue succinyltransferase] S-succinyldihydrolipoyllysine + Thiamin diphosphate (R03316, EC 1.2.4.2). Catalysed by 2-oxoglutarate dehydrogenase E1 component: OGDHL, 102979662. Alternatively: 2-Oxoglutarate + Enzyme N6-(lipoyl)lysine <=> [Dihydrolipoyllysine-residue succinyltransferase] S-succinyldihydrolipoyllysine + CO2 (R01700, EC 1.2.4.2). Catalysed by 2-oxoglutarate dehydrogenase E1 component: OGDHL, 102979662.
(5) [Dihydrolipoyllysine-residue succinyltransferase] S-succinyldihydrolipoyllysine => Succinyl-CoA + Enzyme N6-(dihydrolipoyl)lysine. Succinyl-CoA + Enzyme N6-(dihydrolipoyl)lysine <=> CoA + [Dihydrolipoyllysine-residue succinyltransferase] S-succinyldihydrolipoyllysine (R02570, EC 2.3.1.61). Catalysed by 2-oxoglutarate dehydrogenase E2 component (dihydrolipoamide succinyltransferase): DLST (102978511).
(6) Enzyme N6-(dihydrolipoyl)lysine => Enzyme N6-(lipoyl)lysine. Enzyme N6-(dihydrolipoyl)lysine + NAD+ <=> Enzyme N6-(lipoyl)lysine + NADH + H+ (R07618, EC 1.8.1.4). Catalysed by dihydrolipoyl dehydrogenase: DLD (102996392).
(7) Succinyl-CoA <=> Succinate. GTP + Succinate + CoA <=> GDP + Orthophosphate + Succinyl-CoA (R00432, EC 6.2.1.4). Catalysed by succinyl-CoA synthetase alpha subunit: SUCLG1 (102976072); succinyl-CoA synthetase beta subunit: SUCLG2 (102979833), SUCLA2 (102980322). Alternatively: ITP + Succinate + CoA <=> IDP + Orthophosphate + Succinyl-CoA (R00727, EC 6.2.1.4). Catalysed by succinyl-CoA synthetase alpha subunit: SUCLG1; succinyl-CoA synthetase beta subunit: SUCLG2, SUCLA2.
(8) Succinate <=> Fumarate. Quinone + Succinate <=> Hydroquinone + Fumarate (R02164, EC 1.3.5.1). Catalysed by succinate dehydrogenase (ubiquinone) flavoprotein subunit: SDHA (102987120); succinate dehydrogenase (ubiquinone) iron-sulfur subunit: SDHB (102987604); succinate dehydrogenase (ubiquinone) cytochrome b560 subunit: SDHC (102988081); succinate dehydrogenase (ubiquinone) membrane anchor subunit: SDHD (102974199), 102986405.
(9) Fumarate <=> (S)-Malate. (S)-Malate <=> Fumarate + H2O (R01082, EC 4.2.1.2). Catalysed by fumarate hydratase, class II: FH (102988102).
(10) (S)-Malate <=> Oxaloacetate. (S)-Malate + NAD+ <=> Oxaloacetate + NADH + H+ (R00342, EC 1.1.1.37). Catalysed by malate dehydrogenase: MDH1 (102992090); malate dehydrogenase: MDH2 (102985021), 102987935.

Glycine cleavage system (module M00621, complete in this genome)
(1) Glycine + Lipoylprotein <=> [Protein]-S8-aminomethyldihydrolipoyllysine + CO2 (R03425, EC 1.4.4.2). Catalysed by glycine cleavage system P protein (glycine dehydrogenase): GLDC (102995086).
(2) [Protein]-S8-aminomethyldihydrolipoyllysine + Tetrahydrofolate <=> Dihydrolipoylprotein + 5,10-Methylenetetrahydrofolate + Ammonia (R04125, EC 2.1.2.10). Catalysed by glycine cleavage system T protein (aminomethyltransferase): AMT (102982047).
(3) Dihydrolipoylprotein => Lipoylprotein. Dihydrolipoylprotein + NAD+ <=> Lipoylprotein + NADH + H+ (R03815, EC 1.8.1.4). Catalysed by dihydrolipoyl dehydrogenase: DLD.
(4) From the substrate of step 2: Glycine + Tetrahydrofolate => Ammonia + 5,10-Methylenetetrahydrofolate. Glycine + Tetrahydrofolate + NAD+ <=> 5,10-Methylenetetrahydrofolate + Ammonia + CO2 + NADH + H+ (R01221, EC 1.4.1.27). Catalysed by glycine cleavage system P protein (glycine dehydrogenase): GLDC; dihydrolipoyl dehydrogenase: DLD; glycine cleavage system T protein (aminomethyltransferase): AMT; glycine cleavage system H protein: GCSH (102982015), 102987631, 102991479, 112062286, 112062707, 112062708, 112062732, 112063108, 112066001, 112066928, 112066947.

Serine biosynthesis, glycerate-3P => serine (module M00020, complete in this genome)
(1) 3-Phospho-D-glycerate => 3-Phosphonooxypyruvate. 3-Phospho-D-glycerate + NAD+ <=> 3-Phosphonooxypyruvate + NADH + H+ (R01513, EC 1.1.1.95). Catalysed by D-3-phosphoglycerate dehydrogenase / 2-oxoglutarate reductase: PHGDH (102988039), 114485634.
(2) 3-Phosphonooxypyruvate => O-Phospho-L-serine. O-Phospho-L-serine + 2-Oxoglutarate <=> 3-Phosphonooxypyruvate + L-Glutamate (R04173, EC 2.6.1.52). Catalysed by phosphoserine aminotransferase: PSAT1 (102984520).
(3) O-Phospho-L-serine => L-Serine. O-Phospho-L-serine + H2O <=> L-Serine + Orthophosphate (R00582, EC 3.1.3.3). Catalysed by phosphoserine phosphatase: PSPH (102985359).

Propanoyl-CoA metabolism, propanoyl-CoA => succinyl-CoA (module M00741, complete in this genome)
(1) Propanoyl-CoA => (S)-Methylmalonyl-CoA. ATP + Propanoyl-CoA + HCO3- <=> ADP + Orthophosphate + (S)-Methylmalonyl-CoA (R01859, EC 6.4.1.3). Catalysed by propionyl-CoA carboxylase alpha subunit: PCCA (102983410); propionyl-CoA carboxylase beta subunit: PCCB (102984437).
(2) (S)-Methylmalonyl-CoA => (R)-Methylmalonyl-CoA. (R)-Methylmalonyl-CoA <=> (S)-Methylmalonyl-CoA (R02765, EC 5.1.99.1). Catalysed by methylmalonyl-CoA/ethylmalonyl-CoA epimerase: MCEE (102981569).
(3) (R)-Methylmalonyl-CoA <=> Succinyl-CoA (R00833, EC 5.4.99.2). Catalysed by methylmalonyl-CoA mutase: MMUT (102978051).

Reductive pentose phosphate cycle (Calvin cycle) (module M00165, partly present)
(1) CO2 + D-Ribulose 1,5-bisphosphate => 3-Phospho-D-glycerate. Reaction R00024. No gene is listed for this step.
(2) 3-Phospho-D-glycerate <=> 3-Phospho-D-glyceroyl phosphate. Reaction R01512 (102975465, PGK1), as in step 7 of module M00001.
(3) 3-Phospho-D-glyceroyl phosphate <=> D-Glyceraldehyde 3-phosphate. Reaction R01061 (102977642, GAPDH), as in step 6 of module M00001.
(4) D-Glyceraldehyde 3-phosphate <=> Glycerone phosphate. Reaction R01015 (TPI1), as in step 5 of module M00001.
(5) D-Glyceraldehyde 3-phosphate + Glycerone phosphate <=> D-Fructose 1,6-bisphosphate. Reaction R01068 (ALDOC, ALDOA, ALDOB), as in step 4 of module M00001.
(6) D-Fructose 1,6-bisphosphate => D-Fructose 6-phosphate. D-Fructose 1,6-bisphosphate + H2O <=> D-Fructose 6-phosphate + Orthophosphate (R00762, EC 3.1.3.11). Catalysed by fructose-1,6-bisphosphatase I: FBP2 (102996416), FBP1 (102996701).
(7) D-Fructose 6-phosphate + D-Glyceraldehyde 3-phosphate <=> D-Erythrose 4-phosphate + D-Xylulose 5-phosphate. Reaction R01067 (TKT, TKTL1), as in step 8 of module M00004.
(8) D-Erythrose 4-phosphate + Glycerone phosphate => Sedoheptulose 1,7-bisphosphate. Sedoheptulose 1,7-bisphosphate <=> Glycerone phosphate + D-Erythrose 4-phosphate (R01829, EC 4.1.2.13). Catalysed by fructose-bisphosphate aldolase, class I: ALDOC, ALDOA, ALDOB.
(9) From the product of step 7: D-Erythrose 4-phosphate + D-Fructose 6-phosphate <=> Sedoheptulose 7-phosphate + D-Glyceraldehyde 3-phosphate. Reaction R08575 (TALDO1), as in step 7 of module M00004.
(10) From the product of step 8: Sedoheptulose 1,7-bisphosphate => Sedoheptulose 7-phosphate. Reaction R01845. No gene is listed for this step.
(11) Sedoheptulose 7-phosphate + D-Glyceraldehyde 3-phosphate <=> D-Ribose 5-phosphate + D-Xylulose 5-phosphate. Reaction R01641 (TKT, TKTL1), as in step 6 of module M00004.
(12) D-Ribose 5-phosphate <=> D-Ribulose 5-phosphate. Reaction R01056 (RPIA), as in step 5 of module M00004.
(13) From the product of step 11: D-Xylulose 5-phosphate <=> D-Ribulose 5-phosphate. Reaction R01529 (102986053, RPE), as in step 4 of module M00004.
(14) D-Ribulose 5-phosphate => D-Ribulose 1,5-bisphosphate. Reaction R01523. No gene is listed for this step.

Photorespiration (module M00532, partly present)
(1) D-Ribulose 1,5-bisphosphate => 2-Phosphoglycolate + 3-Phospho-D-glycerate. Reaction R03140. No gene is listed for this step.
(2) 2-Phosphoglycolate => Glycolate. 2-Phosphoglycolate + H2O <=> Glycolate + Orthophosphate (R01334, EC 3.1.3.18). Catalysed by phosphoglycolate phosphatase: PGP (102982726).
(3) Glycolate + Oxygen <=> Glyoxylate + Hydrogen peroxide (R00475, EC 1.1.3.15). Catalysed by (S)-2-hydroxy-acid oxidase: HAO2 (102987468), HAO1 (102991152).
(4) Hydrogen peroxide => Oxygen. 2 Hydrogen peroxide <=> Oxygen + 2 H2O (R00009, EC 1.11.1.6). Catalysed by catalase: CAT (102985917).
(5) From the product of step 3: Glyoxylate + L-Glutamate => 2-Oxoglutarate + Glycine. Glycine + 2-Oxoglutarate <=> Glyoxylate + L-Glutamate (R00372, EC 2.6.1.44). Catalysed by alanine-glyoxylate transaminase / (R)-3-amino-2-methylpropionate-pyruvate transaminase: AGXT2 (102974755); alanine-glyoxylate transaminase / serine-glyoxylate transaminase / serine-pyruvate transaminase: AGXT (102979403).
Alternative to step 5: Glyoxylate => Glycine. L-Alanine + Glyoxylate <=> Pyruvate + Glycine (R00369, EC 2.6.1.44). Catalysed by alanine-glyoxylate transaminase / (R)-3-amino-2-methylpropionate-pyruvate transaminase: AGXT2; alanine-glyoxylate transaminase / serine-glyoxylate transaminase / serine-pyruvate transaminase: AGXT.
(6) Glycine => L-Serine. 5,10-Methylenetetrahydrofolate + Glycine + H2O <=> Tetrahydrofolate + L-Serine (R00945, EC 2.1.2.1). Catalysed by glycine hydroxymethyltransferase: SHMT2 (102975610), SHMT1 (102975788).
(7) L-Serine + Glyoxylate <=> Hydroxypyruvate + Glycine (R00588, EC 2.6.1.45). Catalysed by alanine-glyoxylate transaminase / serine-glyoxylate transaminase / serine-pyruvate transaminase: AGXT.
(8) Hydroxypyruvate => D-Glycerate. Reaction R01388 or R01392. No gene is listed for this step.
(9) D-Glycerate => 3-Phospho-D-glycerate. Reaction R01514. No gene is listed for this step.
(10) From the product of step 7: Glycine => Ammonia. Reaction R01221 (GLDC, DLD, AMT, GCSH, 102987631, 102991479, 112062286, 112062707, 112062708, 112062732, 112063108, 112066001, 112066928, 112066947), as in step 4 of module M00621.

Malonate semialdehyde pathway, propanoyl-CoA => acetyl-CoA (module M00013, partly present)
(1) Propanoyl-CoA => Propenoyl-CoA. Electron-transferring flavoprotein + Propanoyl-CoA <=> Reduced electron-transferring flavoprotein + Propenoyl-CoA (R04432, EC 1.3.8.1). Catalysed by butyryl-CoA dehydrogenase: 102993784. Alternatively: Propanoyl-CoA + Oxygen <=> Propenoyl-CoA + Hydrogen peroxide (R12356, EC 1.3.3.6). Catalysed by acyl-CoA oxidase: ACOX3 (102982781), ACOX1 (102988733).
(2) Propenoyl-CoA => 3-Hydroxypropionyl-CoA. 3-Hydroxypropionyl-CoA <=> Propenoyl-CoA + H2O (R03045, EC 4.2.1.17). Catalysed by enoyl-CoA hydratase: ECHS1 (102978046).
(3) 3-Hydroxypropionyl-CoA => 3-Hydroxypropanoate. 3-Hydroxypropanoate + CoA <=> 3-Hydroxypropionyl-CoA + H2O (R03158, EC 3.1.2.4). Catalysed by 3-hydroxyisobutyryl-CoA hydrolase: HIBCH (102983031).
(4) 3-Hydroxypropanoate => 3-Oxopropanoate. Reaction R01608. No gene is listed for this step.
(5) 3-Oxopropanoate => Acetyl-CoA. 3-Oxopropanoate + CoA + NAD+ <=> Acetyl-CoA + CO2 + NADH + H+ (R00705, EC 1.2.1.18, 1.2.1.27). Catalysed by malonate-semialdehyde dehydrogenase (acetylating) / methylmalonate-semialdehyde dehydrogenase: ALDH6A1 (102991794). Alternatively: 3-Oxopropanoate + CoA + NADP+ <=> Acetyl-CoA + CO2 + NADPH + H+ (R00706, EC 1.2.1.18). Catalysed by malonate-semialdehyde dehydrogenase (acetylating) / methylmalonate-semialdehyde dehydrogenase: ALDH6A1.

C4-dicarboxylic acid cycle, NAD - malic enzyme type (module M00171, partly present)
(1) Phosphoenolpyruvate => Oxaloacetate. Reaction R00345. No gene is listed for this step.
(2) Oxaloacetate <=> L-Aspartate. L-Aspartate + 2-Oxoglutarate <=> Oxaloacetate + L-Glutamate (R00355, EC 2.6.1.1). Catalysed by aspartate aminotransferase, cytoplasmic: GOT1 (102989668); aspartate aminotransferase, mitochondrial: GOT2 (102991113).
(3) L-Aspartate <=> Oxaloacetate. Reaction R00355 (GOT1, GOT2), as in step 2 of module M00171.
(4) Oxaloacetate <=> (S)-Malate. Reaction R00342 (MDH1, MDH2, 102987935), as in step 10 of module M00009.
(5) (S)-Malate <=> Pyruvate. (S)-Malate + NAD+ <=> Pyruvate + CO2 + NADH + H+ (R00214, EC 1.1.1.38). Catalysed by malate dehydrogenase (oxaloacetate-decarboxylating): ME2 (102987654).
(6) Pyruvate <=> L-Alanine. L-Alanine + 2-Oxoglutarate <=> Pyruvate + L-Glutamate (R00258, EC 2.6.1.2). Catalysed by alanine transaminase: GPT2 (102977573), GPT (112062611).
(7) L-Alanine <=> Pyruvate. Reaction R00258 (GPT2, GPT), as in step 6 of module M00171.
(8) Pyruvate => Phosphoenolpyruvate. Reaction R00206. No gene is listed for this step.

Further reactions
Crotonoyl-CoA <=> (S)-3-Hydroxybutanoyl-CoA. (S)-3-Hydroxybutanoyl-CoA <=> Crotonoyl-CoA + H2O (R03026, EC 4.2.1.17). Catalysed by enoyl-CoA hydratase: ECHS1.
Acetoacetyl-CoA <=> Acetyl-CoA. 2 Acetyl-CoA <=> CoA + Acetoacetyl-CoA (R00238, EC 2.3.1.9). Catalysed by acetyl-CoA C-acetyltransferase: ACAT1 (102977348), ACAT2 (102980545).
(2S)-Ethylmalonyl-CoA <=> (2R)-Ethylmalonyl-CoA (R09979, EC 5.1.99.1). Catalysed by methylmalonyl-CoA/ethylmalonyl-CoA epimerase: MCEE.
Pyruvate => Oxaloacetate. ATP + Pyruvate + HCO3- <=> ADP + Orthophosphate + Oxaloacetate (R00344, EC 6.4.1.1). Catalysed by pyruvate carboxylase: PC (102992392).
D-Glycerate => 2-Phospho-D-glycerate. D-Glycerate + ATP <=> 2-Phospho-D-glycerate + ADP (R08572, EC 2.7.1.165). Catalysed by glycerate 2-kinase: GLYCTK (102978840).
Acetate => Acetyl-CoA. ATP + Acetate + CoA <=> AMP + Diphosphate + Acetyl-CoA (R00235, EC 6.2.1.1). Catalysed by acetyl-CoA synthetase: ACSS2 (102974990), 102980142.
Glycerone => Glycerone phosphate. ATP + Glycerone <=> ADP + Glycerone phosphate (R01011, EC 2.7.1.29). Catalysed by triose/dihydroxyacetone kinase / FAD-AMP lyase (cyclizing): 102994508.
(S)-Malate <=> Pyruvate + CO2. (S)-Malate + NADP+ <=> Pyruvate + CO2 + NADPH + H+ (R00216, EC 1.1.1.40). Catalysed by malate dehydrogenase (oxaloacetate-decarboxylating)(NADP+): ME3 (102988599), ME1 (102993249).
D-Ribose 5-phosphate <=> 5-Phospho-alpha-D-ribose 1-diphosphate. ATP + D-Ribose 5-phosphate <=> AMP + 5-Phospho-alpha-D-ribose 1-diphosphate (R01049, EC 2.7.6.1). Catalysed by ribose-phosphate pyrophosphokinase: PRPS1 (102973128), PRPS2 (102983708), PRPS1L1 (102985761), 102986284, 102987518.
2-Oxoglutarate <=> L-Glutamate. L-Glutamate + NADP+ + H2O <=> 2-Oxoglutarate + Ammonia + NADPH + H+ (R00248, EC 1.4.1.3). Catalysed by glutamate dehydrogenase (NAD(P)+): 102978941, 102984473, GLUD1 (102988708).
Pyruvate => Acetyl-CoA. Pyruvate + CoA + NAD+ <=> Acetyl-CoA + CO2 + NADH + H+ (R00209, EC 1.2.1.104). Catalysed by pyruvate dehydrogenase E1 component subunit alpha: PDHA2 (102986441), PDHA1 (102988053); pyruvate dehydrogenase E1 component subunit beta: PDHB (102988097); dihydrolipoyl dehydrogenase: DLD; pyruvate dehydrogenase E2 component (dihydrolipoyllysine-residue acetyltransferase): DLAT (102996558).
Butanoyl-CoA => Crotonoyl-CoA. Butanoyl-CoA + FAD <=> FADH2 + Crotonoyl-CoA (R01175, EC 1.3.3.6, 1.3.8.1). Catalysed by acyl-CoA oxidase: ACOX3, ACOX1; butyryl-CoA dehydrogenase: 102993784.
2-Oxoglutarate => Succinyl-CoA. 2-Oxoglutarate + CoA + NAD+ <=> Succinyl-CoA + CO2 + NADH + H+ (R08549, EC 1.2.1.105). Catalysed by 2-oxoglutarate dehydrogenase E1 component: OGDHL, 102979662; dihydrolipoyl dehydrogenase: DLD; 2-oxoglutarate dehydrogenase E2 component (dihydrolipoamide succinyltransferase): DLST.
alpha-D-Glucose 6-phosphate <=> beta-D-Fructose 6-phosphate (R02740, EC 5.3.1.9). Catalysed by glucose-6-phosphate isomerase: GPI.
L-Serine => Ammonia + Pyruvate. L-Serine <=> Pyruvate + Ammonia (R00220, EC 4.3.1.17, 4.3.1.19). Catalysed by L-serine/L-threonine ammonia-lyase: SDSL (102973149), SDS (102991549).
Ammonia => Carbamoyl phosphate. 2 ATP + Ammonia + CO2 + H2O <=> 2 ADP + Orthophosphate + Carbamoyl phosphate (R00149, EC 6.3.4.16). Catalysed by carbamoyl-phosphate synthase (ammonia): CPS1 (102973240).
D-Gluconic acid => 6-Phospho-D-gluconate. ATP + D-Gluconic acid <=> ADP + 6-Phospho-D-gluconate (R01737, EC 2.7.1.12). Catalysed by gluconokinase: IDNK (102986283).
Formaldehyde => Formate. S-Formylglutathione + H2O <=> Formate + Glutathione (R00527, EC 3.1.2.12). Catalysed by S-formylglutathione hydrolase: ESD (102993459).
Formaldehyde => Formate. S-(Hydroxymethyl)glutathione + NAD+ <=> S-Formylglutathione + NADH + H+ (R06983, EC 1.1.1.284). Catalysed by S-(hydroxymethyl)glutathione dehydrogenase / alcohol dehydrogenase: ADH5 (102977780).
D-Glucono-1,5-lactone => D-Gluconic acid. D-Glucono-1,5-lactone + H2O <=> D-Gluconic acid (R01519, EC 3.1.1.17). Catalysed by gluconolactonase: RGN (102993559).

Modules complete in this genome
Serine biosynthesis, glycerate-3P => serine (M00020)
Citrate cycle, first carbon oxidation, oxaloacetate => 2-oxoglutarate (M00010)
Citrate cycle, second carbon oxidation, 2-oxoglutarate => oxaloacetate (M00011)
Glycolysis, core module involving three-carbon compounds (M00002)
Pentose phosphate pathway (Pentose phosphate cycle) (M00004)
PRPP biosynthesis, ribose-5P => PRPP (M00005)
Pentose phosphate pathway, oxidative phase, glucose-6P => ribulose-5P (M00006)
Glycolysis (Embden-Meyerhof pathway), glucose => pyruvate (M00001)
Pentose phosphate pathway, non-oxidative phase, fructose-6P => ribose-5P (M00007)
Citrate cycle (TCA cycle, Krebs cycle) (M00009)
Propanoyl-CoA metabolism, propanoyl-CoA => succinyl-CoA (M00741)
Glycine cleavage system (M00621)
Pyruvate oxidation, pyruvate => acetyl-CoA (M00307)
